One subsystem of AGORA 1.03 Cloacibacillus evryensis DSM 19522, a genome-scale metabolic model of Cloacibacillus evryensis DSM 19522: 131 reactions and 102 genes.

1. Demand for ATP, Cytosolic
   ATP + H2O -> ADP + H+ + phosphate  (cytosol)
   Genes: g.216301.CDS.341

2. DNA replication
   -> DNA replication  (cytosol)
   Genes: g.216301.CDS.2054 and g.216301.CDS.205 and g.216301.CDS.2499 and g.216301.CDS.1097 and g.216301.CDS.801 and unknown gene and g.216301.CDS.1293 and g.216301.CDS.2132 and (g.216301.CDS.1546 or g.216301.CDS.395) and unknown genes and g.216301.CDS.1870 and g.216301.CDS.1376 and unknown gene and g.216301.CDS.943 and g.216301.CDS.2900 and g.216301.CDS.2267 and g.216301.CDS.2695 and g.216301.CDS.1606 and g.216301.CDS.982 and g.216301.CDS.1085

3. Protein biosynthesis
   -> Protein biosynthesis  (cytosol)
   Genes: g.216301.CDS.2590 and g.216301.CDS.972 and g.216301.CDS.1742 and g.216301.CDS.3030 and g.216301.CDS.1537 and g.216301.CDS.1748 and g.216301.CDS.1358 and g.216301.CDS.2475 and g.216301.CDS.1858 and g.216301.CDS.2129 and g.216301.CDS.1336 and g.216301.CDS.1125 and g.216301.CDS.3223 and g.216301.CDS.65 and g.216301.CDS.1599 and g.216301.CDS.1212 and g.216301.CDS.1886 and g.216301.CDS.2111 and g.216301.CDS.1051 and g.216301.CDS.1454 and g.216301.CDS.1295 and g.216301.CDS.1080 and g.216301.CDS.2879 and g.216301.CDS.1091 and g.216301.CDS.373 and g.216301.CDS.1659 and g.216301.CDS.1461 and g.216301.CDS.1702 and g.216301.CDS.1848 and g.216301.CDS.1917 and g.216301.CDS.939 and g.216301.CDS.956 and unknown gene and g.216301.CDS.1577 and g.216301.CDS.1170 and g.216301.CDS.1504 and g.216301.CDS.1668 and g.216301.CDS.1905 and g.216301.CDS.1431 and g.216301.CDS.3020 and g.216301.CDS.1836 and g.216301.CDS.1195 and g.216301.CDS.1331 and g.216301.CDS.1335 and g.216301.CDS.2098 and unknown gene and g.216301.CDS.2674 and g.216301.CDS.1780 and g.216301.CDS.1508 and g.216301.CDS.1986 and g.216301.CDS.2565 and g.216301.CDS.671 and g.216301.CDS.1904 and g.216301.CDS.2895 and g.216301.CDS.3161 and g.216301.CDS.3140 and g.216301.CDS.2546 and g.216301.CDS.1379 and g.216301.CDS.1957 and g.216301.CDS.1154 and g.216301.CDS.1037 and unknown gene and g.216301.CDS.1329 and g.216301.CDS.1642 and g.216301.CDS.2101 and g.216301.CDS.2387 and g.216301.CDS.1304 and g.216301.CDS.1149 and g.216301.CDS.1687 and g.216301.CDS.2898 and g.216301.CDS.1684 and g.216301.CDS.2716 and g.216301.CDS.945 and g.216301.CDS.969 and g.216301.CDS.1213 and g.216301.CDS.1419 and g.216301.CDS.3077

4. RNA transcription
   -> RNA transcription  (cytosol)
   Genes: unknown gene and g.216301.CDS.1259 and g.216301.CDS.1451 and g.216301.CDS.3093 and g.216301.CDS.2555 and unknown gene and g.216301.CDS.947 and unknown gene and g.216301.CDS.1298 and g.216301.CDS.1895 and g.216301.CDS.2619 and g.216301.CDS.1778 and unknown gene

Boundary reactions, cytosol, both ways: 4,5-dihydroxy-2,3-pentanedione; Produced biomass.

Boundary reactions, cytosol, leaves the system: L-homocysteine.

Boundary reactions, extracellular space, both ways: 1,5-Diaminopentane; 2-Dehydro-3-deoxy-D-gluconate; 3-methyl-2-oxopentanoate; 4-Aminobutanoate; 4-Aminobenzoate; L-cysteate(1-); acetate; acetoacetate; acetaldehyde; Adenosylcobalamin; L-alanine; L-alanyl-L-aspartate; L-alanyl-L-glutamine; L-alanyl-L-glutamate; L-alanylglycine; L-alanyl-L-histidine; L-alanyl-L-leucine; L-alanyl-L-threonine; AMP; L-argininium(1+); Arsenobetaine; L-asparagine; L-aspartate(1-); Biotin; butyrate; butanesulfonate; calcium(2+); Cob(I)alamin; Cob(II)alamin; Cadmium; L-cysteinylglycine; Citrate; Chloride; carbon dioxide; Co2+; chromate; Cu2+; L-cysteine; Deoxycytidine; 2-deoxy-D-ribose; etha; ethanesulfonate; ethanol; Fe2+; Fe3+; Folate; Formate; Fumarate; glycolaldehyde; L-glutamine; L-glutamate(1-); Glycine; Glycyl-L-asparagine; Glycyl-L-aspartate; glycine betaine; Glycerol; Gly-Cys; Glycyl-L-glutamine; Glycyl-L-glutamate; Glycylleucine; Glycyl-L-methionine; Glycylphenylalanine; Glycylproline; Glycyl-L-tyrosine; Guanine; proton; Water; Hexadecanoate (n-C16:0); hexanesulfonate; Hg2+; L-histidine; Hypoxanthine; L-isoleucine; indole-3-acetate; Isethionic acid; potassium; (S)-lactate; L-leucine; L-lysinium(1+); D-Methionine; L-methionine; L-methionyl-L-alanine; L-methionine-R-sulfoxide; L-Methionine Sulfoxide; magnesium; Mn2+; 3-(n-Morpholino)Propanesulfonic Acid; Menaquinone 7; methanesulfonate; Sodium; Nicotinate; Ammonium; Nitrate; O2; octadecanoate (n-C18:0); Ornithine; Lead; L-phenylalanine; Protoheme; hydrogenphosphate; (R)-Pantothenate; propionate; Diphosphate; L-proline; Putrescine; Pyridoxamine; Pyridoxal; Pyridoxine; D-ribose; L-serine; Siroheme; sulfate; Spermidine; Succinate; sulfoacetate; Taurine; Thiamin; L-threonine; L-tryptophan; tetradecanoate (n-C14:0); L-tyrosine; L-valine; Xanthine; Zinc.

Genes: g.216301.CDS.341, g.216301.CDS.2054, g.216301.CDS.205, g.216301.CDS.2499, g.216301.CDS.1097, g.216301.CDS.801, g.216301.CDS.1293, g.216301.CDS.2132, g.216301.CDS.1546, g.216301.CDS.395, g.216301.CDS.1870, g.216301.CDS.1376, g.216301.CDS.943, g.216301.CDS.2900, g.216301.CDS.2267, g.216301.CDS.2695, g.216301.CDS.1606, g.216301.CDS.982, g.216301.CDS.1085, g.216301.CDS.2590, g.216301.CDS.972, g.216301.CDS.1742, g.216301.CDS.3030, g.216301.CDS.1537, g.216301.CDS.1748, g.216301.CDS.1358, g.216301.CDS.2475, g.216301.CDS.1858, g.216301.CDS.2129, g.216301.CDS.1336, g.216301.CDS.1125, g.216301.CDS.3223, g.216301.CDS.65, g.216301.CDS.1599, g.216301.CDS.1212, g.216301.CDS.1886, g.216301.CDS.2111, g.216301.CDS.1051, g.216301.CDS.1454, g.216301.CDS.1295, g.216301.CDS.1080, g.216301.CDS.2879, g.216301.CDS.1091, g.216301.CDS.373, g.216301.CDS.1659, g.216301.CDS.1461, g.216301.CDS.1702, g.216301.CDS.1848, g.216301.CDS.1917, g.216301.CDS.939, g.216301.CDS.956, g.216301.CDS.1577, g.216301.CDS.1170, g.216301.CDS.1504, g.216301.CDS.1668, g.216301.CDS.1905, g.216301.CDS.1431, g.216301.CDS.3020, g.216301.CDS.1836, g.216301.CDS.1195, g.216301.CDS.1331, g.216301.CDS.1335, g.216301.CDS.2098, g.216301.CDS.2674, g.216301.CDS.1780, g.216301.CDS.1508, g.216301.CDS.1986, g.216301.CDS.2565, g.216301.CDS.671, g.216301.CDS.1904, g.216301.CDS.2895, g.216301.CDS.3161, g.216301.CDS.3140, g.216301.CDS.2546, g.216301.CDS.1379, g.216301.CDS.1957, g.216301.CDS.1154, g.216301.CDS.1037, g.216301.CDS.1329, g.216301.CDS.1642, g.216301.CDS.2101, g.216301.CDS.2387, g.216301.CDS.1304, g.216301.CDS.1149, g.216301.CDS.1687, g.216301.CDS.2898, g.216301.CDS.1684, g.216301.CDS.2716, g.216301.CDS.945, g.216301.CDS.969, g.216301.CDS.1213, g.216301.CDS.1419, g.216301.CDS.3077, g.216301.CDS.1259, g.216301.CDS.1451, g.216301.CDS.3093, g.216301.CDS.2555, g.216301.CDS.947, g.216301.CDS.1298, g.216301.CDS.1895, g.216301.CDS.2619, g.216301.CDS.1778

Subsystem: Exchange/demand reaction